Cardiolipin Biosynthesis CL(i-12:0/i-18:0/a-25:0/i-13:0)[rac] (SMP0462106)

Organism: Homo sapiens
Category: Metabolite Pathway / Metabolic

Summary:
Cardiolipin (CL) is an important component of the inner mitochondrial membrane where it constitutes about 20% of the total lipid composition. It is essential for the optimal function of numerous enzymes that are involved in mitochondrial energy metabolism (Wikipedia). Cardiolipin biosynthesis occurs mainly in the mitochondria, but there also exists an alternative synthesis route for CDP-diacylglycerol that takes place in the endoplasmic reticulum. This second route may supplement this pathway. All membrane-localized enzymes are coloured dark green in the image. First, dihydroxyacetone phosphate (or glycerone phosphate) from glycolysis is used by the cytosolic enzyme glycerol-3-phosphate dehydrogenase [NAD(+)] to synthesize sn-glycerol 3-phosphate. Second, the mitochondrial outer membrane enzyme glycerol-3-phosphate acyltransferase esterifies an acyl-group to the sn-1 position of sn-glycerol 3-phosphate to form 1-acyl-sn-glycerol 3-phosphate (lysophosphatidic acid or LPA). Third, the enzyme 1-acyl-sn-glycerol-3-phosphate acyltransferase converts LPA into phosphatidic acid (PA or 1,2-diacyl-sn-glycerol 3-phosphate) by esterifying an acyl-group to the sn-2 position of the glycerol backbone. PA is then transferred to the inner mitochondrial membrane to continue cardiolipin synthesis. Fourth, magnesium-dependent phosphatidate cytidylyltransferase catalyzes the conversion of PA into CDP-diacylglycerol. Fifth, CDP-diacylglycerol--glycerol-3-phosphate 3-phosphatidyltransferase synthesizes phosphatidylglycerophosphate (PGP). Sixth, phosphatidylglycerophosphatase and protein-tyrosine phosphatase dephosphorylates PGP to form phosphatidylglycerol (PG). Last, cardiolipin synthase catalyzes the synthesis of cardiolipin by transferring a phosphatidyl group from a second CDP-diacylglycerol to PG. It requires a divalent metal cation cofactor.

Reactions among these elements:
1. Dihydroxyacetone phosphate + NADH => Glycerol 3-phosphate + NAD; enzyme: Glycerol-3-phosphate dehydrogenase [NAD(+)], cytoplasmic (GPD1)
2. Isododecanoyl-CoA + Glycerol 3-phosphate => Coenzyme A + LysoPA(i-12:0/0:0); enzyme: Glycerol-3-phosphate acyltransferase (GPAM)
3. LysoPA(i-12:0/0:0) + Isooctadecanoyl-CoA => PA(i-12:0/i-18:0) + Coenzyme A; enzyme: 1-Acyl-sn-glycerol-3-phosphate acyltransferase epsilon (AGPAT5)
4. Cytidine triphosphate + PA(i-12:0/i-18:0) => Pyrophosphate + CDP-DG(i-12:0/i-18:0); enzyme: Phosphatidate cytidylyltransferase 2 (CDS2)
5. CDP-DG(i-12:0/i-18:0) + Glycerol 3-phosphate => PGP(i-12:0/i-18:0) + Cytidine monophosphate; enzyme: CDP-diacylglycerol--glycerol-3-phosphate 3-phosphatidyltransferase, mitochondrial (PGS1)

Proteins:
Glycerol-3-phosphate dehydrogenase [NAD(+)], cytoplasmic (GPD1, P21695); 1-Acyl-sn-glycerol-3-phosphate acyltransferase epsilon (AGPAT5, Q9NUQ2); Phosphatidate cytidylyltransferase 2 (CDS2, O95674); CDP-diacylglycerol--glycerol-3-phosphate 3-phosphatidyltransferase, mitochondrial (PGS1, Q32NB8); Phosphatidylglycerophosphatase and protein-tyrosine phosphatase 1 (PTPMT1, Q8WUK0); Cardiolipin synthase (CRLS1, Q9UJA2); Glycerol-3-phosphate acyltransferase

Genes in the diagram:
GPAM

Metabolites:
CDP-DG(a-25:0/i-13:0); CDP-DG(i-12:0/i-18:0); Coenzyme A; Cytidine monophosphate; Cytidine triphosphate; Dihydroxyacetone phosphate; Glycerol 3-phosphate; Hydrogen Ion; Isododecanoyl-CoA; Isooctadecanoyl-CoA; LysoPA(i-12:0/0:0); NAD; NADH; PA(i-12:0/i-18:0); PG(16:0/16:0); PGP(i-12:0/i-18:0); Phosphate; Pyrophosphate; Water

References:
PMID 16678169, PMID 21173190, PMID 22409430, PMID 18238778, PMID 16460752, PMID 24549054, PMID 7772607, PMID 14702039, PMID 17974005